2420308.3 (emmamglass/PATHGENN): Ubiquinone and other terpenoid-quinone biosynthesis
Organism: Streptococcus sp. FDAARGOS_520
14 reactions and 6 genes.
The model file names no subsystems; reactions are grouped by the subsystem or pathway that their identifiers have in BiGG, VMH, KEGG or MetaCyc, so a group may be only a fragment of its pathway.
The model names genes by KEGG entries, such as sab:SAB0036. These are probably homologs, not this organism's own genes.

1. R08774, EC 2.1.1.201
   2-Polyprenyl-6-methoxy-1,4-benzoquinone + S-Adenosyl-L-methionine <-> 2-Polyprenyl-3-methyl-6-methoxy-1,4-benzoquinone + S-Adenosyl-homocysteine + H+  (cytosol)
   Genes: sab:SAB0036

2. S-Adenosyl-L-Methione:Demethylmenaquinone Methyltransferase, EC 2.1.1.163
   2dmmq7 + S-Adenosyl-L-methionine <-> mql7 + S-Adenosyl-homocysteine + H+  (cytosol)
   Genes: sab:SAB0036

3. S-adenosyl-L-methione:demethylmenaquinol methyltransferase, EC 2.1.1.163
   Demethylmenaquinol + S-Adenosyl-L-methionine <-> Menaquinol + S-Adenosyl-homocysteine + H+  (cytosol)
   Genes: sab:SAB0036

4. R05614, EC 2.1.1.64
   2-Octaprenyl-3-methyl-5-hydroxy-6-methoxy-1,4-benzoquinone + S-Adenosyl-L-methionine <-> Ubiquinone-8 + S-Adenosyl-homocysteine + 3 H+  (cytosol)
   Genes: vbh:CMV30_13695

5. S-Adenosyl-L-Methionine:3-(All-Trans-Octaprenyl)Benzene-1,2-Diol 2-O-Methyltransferase, EC 2.1.1.222
   2-Octaprenyl-6-hydroxyphenol + S-Adenosyl-L-methionine <-> 2-Octaprenyl-6-methoxyphenol + S-Adenosyl-homocysteine + H+  (cytosol)
   Genes: vbh:CMV30_13695

6. S-Adenosyl-L-Methionine:3-Polyprenylcatechol 1-O-Methyltransferase;, EC 2.1.1.-, 2.1.1.222
   3-Polyprenylcatechol + S-Adenosyl-L-methionine <-> 2-Polyprenyl-6-methoxyphenol + S-Adenosyl-homocysteine + H+  (cytosol)
   Genes: vbh:CMV30_13695

7. R08781, EC 2.1.1.114, 2.1.1.64
   2-Polyprenyl-3-methyl-5-hydroxy-6-methoxy-1,4-benzoquinone + S-Adenosyl-L-methionine <-> S-Adenosyl-homocysteine + Q  (cytosol)
   Genes: vbh:CMV30_13695

8. Nadh:Menaquinone Oxidoreductase, EC 1.6.5.2
   NADH + H+ + mql7 <-> NAD + Menaquinol  (cytosol)
   Genes: apak:AP3564_02830

9. rxn03397_c, EC 2.1.1.201
   2-Octaprenyl-6-methoxy-1,4-benzoquinone + S-Adenosyl-L-methionine -> 2-Octaprenyl-3-methyl-6-methoxy-1,4-benzoquinone + S-Adenosyl-homocysteine + H+  (cytosol)
   Genes: sab:SAB0036

10. Tyrosine Transaminase, EC 2.6.1.1, 2.6.1.5, 2.6.1.57
   L-Tyrosine + 2-Oxoglutarate <-> p-hydroxyphenylpyruvate + L-Glutamate  (cytosol)
   Genes: mdv:C5Q96_00430

11. rxn04673, EC 2.5.1.-
   1-4-Dihydroxy-2-naphthoate + Phytyl diphosphate -> Demethylphylloquinone + CO2 + PPi + 2 H+  (cytosol)
   Genes: sag:SAG1744

12. rxn04674, EC 2.1.1.163
   Demethylphylloquinone + S-Adenosyl-L-methionine -> Vitamin K1 + S-Adenosyl-homocysteine + H+  (cytosol)
   Genes: sab:SAB0036

13. RXN-2562, EC 2.1.1.95
   delta-Tocopherol + S-Adenosyl-L-methionine -> beta-Tocopherol + S-Adenosyl-homocysteine + H+  (cytosol)
   Genes: mmt:Metme_4393

14. S-adenosyl-L-methionine:gamma-tocopherol 5-O-methyltransferase, EC 2.1.1.95
   gamma-Tocopherol + S-Adenosyl-L-methionine -> Vitamin E + S-Adenosyl-homocysteine + H+  (cytosol)
   Genes: mmt:Metme_4393

Genes: sab:SAB0036, apak:AP3564_02830, mdv:C5Q96_00430, sag:SAG1744, mmt:Metme_4393, vbh:CMV30_13695